Tryptophan metabolism in Bacteroides sp. D2
Subsystem of AGORA 1.03 Bacteroides sp. D2, a genome-scale metabolic model of Bacteroides sp. D2. It holds 10 reactions and 10 genes.

1. anthranilate synthase, EC 4.1.3.27
   chorismate + L-glutamine -> anthranilate + L-glutamate(1-) + proton + pyruvate  (cytosol)
   Genes: 556259.3.peg.5074 and 556259.3.peg.5075

2. anthranilate phosphoribosyltransferase, EC 2.4.2.18
   anthranilate + 5-Phospho-alpha-D-ribose 1-diphosphate -> Diphosphate + N-(5-Phospho-D-ribosyl)anthranilate  (cytosol)
   Genes: 556259.3.peg.5073

3. phosphoribosylanthranilate isomerase, EC 5.3.1.24
   N-(5-Phospho-D-ribosyl)anthranilate <-> 1-(2-Carboxyphenylamino)-1-deoxy-D-ribulose 5-phosphate  (cytosol)
   Genes: 556259.3.peg.5071

4. indole-3-glycerol-phosphate synthase, EC 4.1.1.48
   1-(2-Carboxyphenylamino)-1-deoxy-D-ribulose 5-phosphate + proton -> C-(3-Indolyl)-glycerol 3-phosphate + carbon dioxide + Water  (cytosol)
   Genes: 556259.3.peg.5072

5. tryptophan synthase (indoleglycerol phosphate), EC 4.2.1.20
   C-(3-Indolyl)-glycerol 3-phosphate + L-serine -> Glyceraldehyde 3-phosphate + Water + L-tryptophan  (cytosol)
   Genes: 556259.3.peg.5070 and 556259.3.peg.5076

6. Tryptophanase (L-tryptophan) irreversible
   Water + L-tryptophan -> Indole + Ammonium + pyruvate  (cytosol)
   Genes: 556259.3.peg.3402

7. tryptophan synthase (indole), EC 4.2.1.122, 4.2.1.20
   Indole + L-serine -> Water + L-tryptophan  (cytosol)
   Genes: 556259.3.peg.5070 and 556259.3.peg.5076

8. tryptophan transaminase, EC 2.6.1.27
   2-Oxoglutarate + L-tryptophan <-> L-glutamate(1-) + Indolepyruvate  (cytosol)
   Genes: 556259.3.peg.658 or 556259.3.peg.2904

9. tryptophan synthase (indoleglycerol phosphate), EC 4.1.2.8, 4.2.1.20
   C-(3-Indolyl)-glycerol 3-phosphate -> Glyceraldehyde 3-phosphate + Indole  (cytosol)
   Genes: 556259.3.peg.5070 and 556259.3.peg.5076

10. anthranilate synthase 2, EC 4.1.3.27
   chorismate + Ammonium -> anthranilate + Water + proton + pyruvate  (cytosol)
   Genes: 556259.3.peg.5074 and 556259.3.peg.5075